Pyrimidine catabolism in Acinetobacter junii NIPH 182
Subsystem of AGORA2 Acinetobacter junii NIPH 182, a genome-scale metabolic model of Acinetobacter junii NIPH 182, version 2.01. It holds 14 reactions and 14 genes.

1. ATP:2-deoxy-5-hydroxymethylcytidine-5-diphosphate phosphotransferase
   2-Deoxy-5-hydroxymethylcytidine-5-diphosphate + ATP <-> 2-Deoxy-5-hydroxymethylcytidine-5-triphosphate + ADP  (cytosol)
   Genes: ndk

2. ATP:5-hydroxymethyldeoxycytidylate phosphotransferase
   2-Deoxy-5-hydroxymethylcytidine-5-diphosphate + ADP <-> 2-Deoxy-5-hydroxymethylcytidine 5-phosphate + ATP  (cytosol)
   Genes: WP_004951139.1

3. dCTP aminohydrolase (dUMP-forming)
   dCTP + 2 H2O -> dUMP + Ammonium + Diphosphate  (cytosol)
   Genes: WP_004951055.1
   MetaNetX MNXR93919

4. 5-Nucleotidase (dUMP), EC 3.1.3.5, 3.1.3.89
   dUMP + H2O -> Deoxyuridine + phosphate  (cytosol)
   Genes: F949_RS01210 or F949_RS07085
   Rhea 29358; KEGG R02102; MetaNetX MNXR102028

5. Dihydropyrimidinase (5, 6-Dihydrouracil), EC 3.5.2.2
   5,6-dihydrouracil + H2O -> N-carbamoyl-beta-alaninate + H+  (cytosol)
   Genes: F949_RS02405
   Rhea 16124; KEGG R02269; MetaNetX MNXR97432

6. Dihydropyrimidinase (Dihydrothymine), EC 3.5.2.2
   5,6-dihydrothymine + H2O -> 3-Ureidoisobutyrate + H+  (cytosol)
   Genes: F949_RS02405
   MetaNetX MNXR97433

7. DUTP Diphosphatase, EC 3.6.1.-, 3.6.1.23, 3.6.1.9
   dUTP + H2O -> dUMP + H+ + Diphosphate  (cytosol)
   Genes: (F949_RS05595 or WP_004913924.1) or (WP_004952340.1 or H2677_RS09365 or F949_RS10725 or F949_RS04605)
   Rhea 10251; KEGG R02100; MetaNetX MNXR97822

8. 5-Nucleotidase (dCMP), EC 3.1.3.5, 3.1.3.89
   dCMP + H2O -> Deoxycytidine + phosphate  (cytosol)
   Genes: F949_RS01210
   Rhea 29366; KEGG R01664; MetaNetX MNXR102033

9. Deoxycytidine Deaminase, EC 3.5.4.5
   Deoxycytidine + H2O + H+ -> Deoxyuridine + Ammonium  (cytosol)
   Genes: WP_004951055.1 or F949_RS12765
   Rhea 13436; KEGG R02485; MetaNetX MNXR97207

10. 5-Nucleotidase (CMP), EC 3.1.3.5, 3.1.3.91
   CMP + H2O -> Cytidine + phosphate  (cytosol)
   Genes: F949_RS01210
   Rhea 29370; KEGG R00511; MetaNetX MNXR102034

11. Cytidine Deaminase, EC 3.5.4.5
   Cytidine + H2O + H+ -> Ammonium + Uridine  (cytosol)
   Genes: WP_004951055.1 or F949_RS12765
   Rhea 16072; KEGG R01878; MetaNetX MNXR97039

12. 5-Nucleotidase (dTMP), EC 3.1.3.35, 3.1.3.5, 3.1.3.89
   dTMP + H2O -> phosphate + Thymidine  (cytosol)
   Genes: F949_RS01210
   Rhea 11083; KEGG R01569; MetaNetX MNXR102035

13. P1,P4-Bis(5-nucleosyl)-tetraphosphate nucleotidohydrolase, EC 3.6.1.17
   H2O + P1,P4-Bis(5-uridyl) tetraphosphate; UppppU <-> 2 H+ + UMP + UTP  (cytosol)
   Genes: F949_RS09735
   MetaNetX MNXR73713

14. 5-Nucleotidase (UMP), EC 3.1.3.5
   H2O + UMP -> phosphate + Uridine  (cytosol)
   Genes: F949_RS01210
   Rhea 29362; KEGG R00963; MetaNetX MNXR102032

Genes: ndk, WP_004951139.1, WP_004951055.1, F949_RS12765, F949_RS02405, F949_RS05595, WP_004913924.1, WP_004952340.1, H2677_RS09365, F949_RS10725, F949_RS04605, F949_RS01210, F949_RS07085, F949_RS09735